Pathway: RNA degradation - Bacillus subtilis XF-1
KEGG pathway bsx03018
Organism: Bacillus subtilis XF-1 (Prokaryotes > Bacteria > Bacilli > Bacillus)
The steps and any description are KEGG's general ones. This genome's genes are matched to them by orthology.
Class: Genetic Information Processing > Folding, sorting and degradation

## Genes
  eno (C663_3270): phosphopyruvate hydratase [K01689; EC 4.2.1.11]
  pnp (C663_1714): polynucleotide phosphorylase/polyadenylase [K00962; EC 2.7.7.8]
  rnr (C663_3232): ribonuclease R [K12573; EC 3.1.13.1]
  dbpA (C663_3829): ATP-dependent RNA helicase [K05592; EC 5.6.2.7]
  cshA (C663_0456): ATP-dependent RNA helicase; cold shock [K05592; EC 5.6.2.7]
  recS (C663_2179): ATP-dependent DNA helicase [K03654; EC 5.6.2.4]
  recQ (C663_1972): putative ATP-dependent nucleic acid helicase [K03654; EC 5.6.2.4]
  rho (C663_3607): transcription termination factor [K03628]
  ymdA (C663_1739): phosphodiesterase [K18682; EC 3.1.-.-]
  rnjB (C663_1723): ribonuclease [K12574; EC 3.1.-.-]
  rnjA (C663_1496): ribonuclease J1 [K12574; EC 3.1.-.-]
  pfkA (C663_2764): 6-phosphofructokinase [K00850; EC 2.7.1.11]
  dnaK (C663_2429): molecular chaperone [K04043]
  groL (C663_0586): 60 kDa chaperonin [K04077; EC 5.6.1.7]
  hfq (C663_1783): RNA-binding protein [K03666]
